Xylene degradation - Staphylococcus aureus subsp. aureus TW20 (MRSA)
KEGG pathway suw00622
Organism: Staphylococcus aureus subsp. aureus TW20 (MRSA) (Prokaryotes > Bacteria > Bacilli > Staphylococcus)
Projected from a reference pathway through KEGG orthologs, so not all of it need apply to this organism.
Class: Metabolism > Xenobiotics biodegradation and metabolism

Reactions
  4-Methylcatechol => 2-Hydroxy-5-methyl-cis,cis-muconic semialdehyde. 4-Methylcatechol + Oxygen <=> 2-Hydroxy-5-methyl-cis,cis-muconic semialdehyde (R05295, EC 1.13.11.2). Catalysed by catechol 2,3-dioxygenase: SATW20_11880, SATW20_26430.
  2-Hydroxy-5-methyl-cis,cis-muconate <=> 2-Oxo-5-methyl-cis-muconate (R05389, EC 5.3.2.6). Catalysed by 4-oxalocrotonate tautomerase: SATW20_13630.
  2,3-Dihydroxytoluene => 2-Hydroxy-6-keto-2,4-heptadienoate. 2,3-Dihydroxytoluene + Oxygen <=> 2-Hydroxy-6-keto-2,4-heptadienoate (R04089, EC 1.13.11.2). Catalysed by catechol 2,3-dioxygenase: SATW20_11880, SATW20_26430.
